One subsystem of NP_bin_48_pep (JianfengLiu1/Biohydrogen_GEMs_iMeta), a genome-scale metabolic model of an organism or community that the file does not name: 4 reactions and 4 genes.
The model file names no subsystems; reactions are grouped by the subsystem or pathway that their identifiers have in BiGG, VMH, KEGG or MetaCyc, so a group may be only a fragment of its pathway.

- L-Alanine <=> D-Alanine in the cytosol. Alanine racemase (EC 5.1.1.1), encoded by NP_bin_48_GM000340 or NP_bin_48_GM001171.
- 2-Oxoglutarate + L-Alanine <=> L-Glutamate + Pyruvate in the cytosol. L-alanine transaminase (EC 2.6.1.2), encoded by NP_bin_48_GM000668.
- L-Asparagine + H2O => L-Aspartate + Ammonium in the cytosol. L-asparaginase (EC 3.5.1.1, 3.5.1.38, 3.5.5.4), encoded by NP_bin_48_GM000210.
- L-Aspartate + ATP + L-Glutamine + H2O => AMP + L-Asparagine + L-Glutamate + H+ + Diphosphate in the cytosol. Asparagine synthase (glutamine-hydrolysing) (EC 6.3.5.4), encoded by NP_bin_48_GM000210.

Genes: NP_bin_48_GM000340, NP_bin_48_GM001171, NP_bin_48_GM000668, NP_bin_48_GM000210

Subsystem: Alanine and Aspartate Metabolism